# Propanoate metabolism - Mesoplasma florum L1
KEGG pathway mfl00640
Organism: Mesoplasma florum L1 (Prokaryotes > Bacteria > Mycoplasmatota > Mesoplasma)
Projected from a reference pathway through KEGG orthologs, so not all of it need apply to this organism.
Class: Metabolism > Carbohydrate metabolism

Reactions:
* Propanoyl phosphate <=> Propanoyl-CoA. Propanoyl-CoA + Orthophosphate <=> Propanoyl phosphate + CoA (R00921, EC 2.3.1.8). Catalysed by phosphate acetyltransferase: Mfl043.
* Enzyme N6-(dihydrolipoyl)lysine => Enzyme N6-(lipoyl)lysine. Enzyme N6-(dihydrolipoyl)lysine + NAD+ <=> Enzyme N6-(lipoyl)lysine + NADH + H+ (R07618, EC 1.8.1.4). Catalysed by dihydrolipoyl dehydrogenase: Mfl042.
* Propanoate <=> Propanoyl phosphate. ATP + Propanoate <=> ADP + Propanoyl phosphate (R01353, EC 2.7.2.1). Catalysed by acetate kinase: Mfl044.
* 2-Hydroxybutanoic acid <=> 2-Oxobutanoate. 2-Hydroxybutanoic acid + NAD+ <=> 2-Oxobutanoate + NADH + H+ (R01000, EC 1.1.1.27). Catalysed by L-lactate dehydrogenase: Mfl596.
